One subsystem of MAG1 (Sahak212/metabolic_models), a genome-scale metabolic model of an organism or community that the file does not name: 3 reactions and 3 genes.

1. L-glutamine:D-fructose-6-phosphate isomerase (deaminating), EC 2.6.1.16, 5.3.1.19
   L-Glutamine + D-fructose-6-phosphate <=> L-Glutamate + D-Glucosamine phosphate  (cytosol)
   Genes: gnl_Prokka_MAG1_2_118071_119807

2. L-glutamine:D-fructose-6-phosphate isomerase (deaminating), EC 2.6.1.16, 5.3.1.19
   L-Glutamine + 6-O-phosphonato-beta-D-fructofuranose <=> L-Glutamate + D-Glucosamine phosphate  (cytosol)
   Genes: gnl_Prokka_MAG1_2_118071_119807

3. D-Glucosamine 1-phosphate 1,6-phosphomutase, EC 5.4.2.10
   D-Glucosamine1-phosphate <=> D-Glucosamine phosphate  (cytosol)
   Genes: gnl_Prokka_MAG1_2_114442_115656 or gnl_Prokka_MAG1_2_52765_51422

Genes: gnl_Prokka_MAG1_2_118071_119807, gnl_Prokka_MAG1_2_114442_115656, gnl_Prokka_MAG1_2_52765_51422

Subsystem: CMP-legionaminate biosynthesis I